Other Amino Acid Metabolism in an organism or community that the file does not name
Subsystem of iMT1026 (desmondlun/MOST), a genome-scale metabolic model of an organism or community that the file does not name. It holds 24 reactions.

1. 4-acetamidobutyrate deacetylase, EC 3.5.1.63
   H2O + 4-Acetamidobutanoate → Acetate + 4-Aminobutanoate  (cytosol)

2. N-acetylputrescine: oxygen oxireductase (deaminating), EC 1.4.3.4
   H2O + Oxygen + N-Acetylputrescine → Ammonium + H2O2 + N4-Acetylaminobutanal  (cytosol)

3. lactaldehyde dehydrogenase
   H2O + NAD+ + L-Lactaldehyde → 2 H+ + NADH + L-Lactate  (cytosol)

4. nitrilase, EC 3.5.5.1
   2 H2O + alpha-Aminopropiononitrile → Ammonium + L-Alanine  (cytosol)

5. g-glutamyltransferase, EC 2.3.2.2
   Reduced glutathione + L-Alanine → Cys-Gly + 5-L-Glutamyl-L-alanine  (cytosol)

6. alanyl aminopeptidase (cys-gly), EC 3.4.11.1, 3.4.11.2, 3.4.11.23
   H2O + Cys-Gly → Glycine + L-Cysteine  (cytosol)

7. gamma-glutamylcyclotransferase
   gamma-L-Glutamyl-L-cysteine ⇌ 5-Oxoproline + L-Cysteine  (cytosol)

8. 5-Oxoproline amidohydrolase (ATP-hydrolysing) (ir)
   2 H2O + ATP + 5-Oxoproline → H+ + Phosphate + L-Glutamate + ADP  (cytosol)

9. gamma-glutamylcysteine synthetase, EC 6.3.2.2
   L-Glutamate + ATP + L-Cysteine → H+ + Phosphate + ADP + gamma-L-Glutamyl-L-cysteine  (cytosol)

10. glutathione synthetase, EC 6.3.2.3
   ATP + Glycine + gamma-L-Glutamyl-L-cysteine → H+ + Phosphate + ADP + Reduced glutathione  (cytosol)

11. glutathione peridoxase
   2 Reduced glutathione + H2O2 ⇌ 2 H2O + Oxidized glutathione  (cytosol)

12. glutathione oxidoreductase
   H+ + NADPH + Oxidized glutathione → NADP + 2 Reduced glutathione  (cytosol)

13. glutathione hydralase (periplasmic), EC 3.4.19, 3.4.19.13
   H2O + Reduced glutathione → L-Glutamate + Cys-Gly  (cytosol)

14. nitrilase, EC 3.5.5.1
   2 H2O + gamma-Amino-gamma-cyanobutanoate → Ammonium + L-Glutamate  (cytosol)

15. aspartate 1-decarboxylase, EC 4.1.1.11, 4.1.1.15
   H+ + L-Aspartate → CO2 + beta-Alanine  (cytosol)

16. beta-alanine:2-oxoglutarate aminotransferase
   2-Oxoglutarate + beta-Alanine → L-Glutamate + 3-Oxopropanoate  (cytosol)

17. methylmalonate-semialdehyde dehydrogenase (malonic semialdehyde), EC 1.2.1, 1.2.1.18, 1.2.1.27
   NAD+ + CoA + 3-Oxopropanoate → CO2 + NADH + Acetyl-CoA  (cytosol)

18. Peptide alpha-N-acetyltransferase
   Acetyl-CoA + Peptide → CoA + Nalpha-Acetylpeptide  (cytosol)

19. Spermidine:(acceptor) oxidoreductase
   H2O + Oxygen + Spermidine → H2O2 + 4-Aminobutanal + 1,3-Diaminopropane  (cytosol)

20. primary-amine oxidase
   H2O + Oxygen + 1,3-Diaminopropane → Ammonium + H2O2 + 3-Aminopropanal  (cytosol)

21. (5-L-glutamyl)-peptide:amino-acid 5-glutamyltransferase
   (5-L-Glutamyl)-peptide + Amino acid ⇌ Peptide + 5-L-Glutamyl amino acid  (cytosol)

22. S-adenosylmethioninamine:cadaverine 3-aminopropyltransferase
   S-Adenosylmethioninamine + Cadaverine → H+ + 5-Methylthioadenosine + Aminopropylcadaverine  (cytosol)

23. Aminobutyraldehyde dehydrogenase, mitochondrial, EC 1.2.1.-, 1.2.1.19, 1.2.1.3
   H2O + NAD+ + 4-Aminobutanal → 2 H+ + NADH + 4-Aminobutanoate  (mitochondria)

24. glycylpeptide N-tetradecanoyltransferase, EC 2.3.1.97
   Tetradecanoyl-CoA + Glycylpeptide → H+ + CoA + N-Tetradecanoylglycylpeptide  (cytosol)